Methylglyoxal Metabolism in Klebsiella pneumoniae strain iKP_SP1188
Subsystem of iYL1228 strain model iKP_SP1188, a genome-scale metabolic model of Klebsiella pneumoniae strain iKP_SP1188. It holds 5 reactions and 8 genes.

1. Methylglyoxal synthase (MGSA), EC 4.2.3.3
   Dihydroxyacetone phosphate -> Methylglyoxal + Phosphate  (cytosol)
   Genes: KPSP_04208

2. Aldose reductase (methylglyoxal) (ALR2), EC 1.1.1, 1.1.1.-
   H+ + Methylglyoxal + Nicotinamide adenine dinucleotide phosphate - reduced -> Acetol cytosol + Nicotinamide adenine dinucleotide phosphate  (cytosol)
   Genes: KPSP_03506 or KPSP_00654 or KPSP_04405 or KPSP_01321

3. D-Lactaldehyde:NAD+ 1-oxidoreductase (LALDO2x), EC 1.1.1.78, 1.1.1.79
   H+ + Methylglyoxal + Nicotinamide adenine dinucleotide - reduced -> D-Lactaldehyde + Nicotinamide adenine dinucleotide  (cytosol)
   Genes: KPSP_04593

4. Lactoylglutathione lyase (LGTHL), EC 4.4.1.5
   Reduced glutathione + Methylglyoxal -> (R)-S-Lactoylglutathione  (cytosol)
   Genes: KPSP_01005

5. Hydroxyacylglutathione hydrolase (GLYOX), EC 3.1.2.6
   H2O + (R)-S-Lactoylglutathione -> Reduced glutathione + H+ + D-Lactate  (cytosol)
   Genes: KPSP_04411

Genes: KPSP_03506, KPSP_00654, KPSP_04405, KPSP_01321, KPSP_04411, KPSP_04593, KPSP_01005, KPSP_04208